# Alanine, aspartate and glutamate metabolism - Ehrlichia chaffeensis Osceola
KEGG pathway echs00250
Organism: Ehrlichia chaffeensis Osceola (Prokaryotes > Bacteria > Alphaproteobacteria > Ehrlichia)
The steps and any description are KEGG's general ones. This genome's genes are matched to them by orthology.
Class: Metabolism > Amino acid metabolism

Reactions
- L-Glutamate <=> Ammonia + 2-Oxoglutarate. L-Glutamate + NAD+ + H2O <=> 2-Oxoglutarate + Ammonia + NADH + H+ (R00243, EC 1.4.1.2). Catalysed by glutamate dehydrogenase: ECHOSC_0692.
- L-Glutamate => L-Glutamine. ATP + L-Glutamate + Ammonia <=> ADP + Orthophosphate + L-Glutamine (R00253, EC 6.3.1.2). Catalysed by glutamine synthetase: ECHOSC_0881, glnA (ECHOSC_0990).
- L-Glutamine => Ammonia + L-Glutamate. L-Glutamine + H2O <=> L-Glutamate + Ammonia (R00256, EC 3.5.1.2, 6.3.5.5). Catalysed by carbamoyl-phosphate synthase large subunit: carB (ECHOSC_0331); carbamoyl-phosphate synthase small subunit: carA (ECHOSC_0446); phosphoribosylformylglycinamidine synthase subunit PurQ / glutaminase: ECHOSC_0316.
- L-Glutamine => Carbamoyl phosphate. 2 ATP + L-Glutamine + HCO3- + H2O <=> 2 ADP + Orthophosphate + L-Glutamate + Carbamoyl phosphate (R00575, EC 6.3.5.5). Catalysed by carbamoyl-phosphate synthase large subunit: carB; carbamoyl-phosphate synthase small subunit: carA.
- (S)-1-Pyrroline-5-carboxylate <=> L-Glutamate. (S)-1-Pyrroline-5-carboxylate + NAD+ + 2 H2O <=> L-Glutamate + NADH + H+ (R00707, EC 1.2.1.88). Catalysed by RHH-type transcriptional regulator, proline utilization regulon repressor / proline dehydrogenase / delta 1-pyrroline-5-carboxylate dehydrogenase: ECHOSC_0601.
- (S)-1-Pyrroline-5-carboxylate <=> L-Glutamate. (S)-1-Pyrroline-5-carboxylate + NADP+ + 2 H2O <=> L-Glutamate + NADPH + H+ (R00708, EC 1.2.1.88). Catalysed by RHH-type transcriptional regulator, proline utilization regulon repressor / proline dehydrogenase / delta 1-pyrroline-5-carboxylate dehydrogenase: ECHOSC_0601.
- L-Aspartate <=> Oxaloacetate. L-Aspartate + 2-Oxoglutarate <=> Oxaloacetate + L-Glutamate (R00355, EC 2.6.1.1). Catalysed by aspartate aminotransferase: ECHOSC_0662.
- L-Aspartate => N6-(1,2-Dicarboxyethyl)-AMP. GTP + IMP + L-Aspartate <=> GDP + Orthophosphate + N6-(1,2-Dicarboxyethyl)-AMP (R01135, EC 6.3.4.4). Catalysed by adenylosuccinate synthase: purA (ECHOSC_0404).
- N6-(1,2-Dicarboxyethyl)-AMP => Fumarate. N6-(1,2-Dicarboxyethyl)-AMP <=> Fumarate + AMP (R01083, EC 4.3.2.2). Catalysed by adenylosuccinate lyase: purB (ECHOSC_0766).
- L-Aspartate => N-Carbamoyl-L-aspartate. Carbamoyl phosphate + L-Aspartate <=> Orthophosphate + N-Carbamoyl-L-aspartate (R01397, EC 2.1.3.2). Catalysed by aspartate carbamoyltransferase catalytic subunit: pyrB (ECHOSC_0554).
- L-Aspartate => N-(L-Arginino)succinate. ATP + L-Citrulline + L-Aspartate <=> AMP + Diphosphate + N-(L-Arginino)succinate (R01954, EC 6.3.4.5). Catalysed by argininosuccinate synthase: argG (ECHOSC_0612).
- N-(L-Arginino)succinate => Fumarate. N-(L-Arginino)succinate <=> Fumarate + L-Arginine (R01086, EC 4.3.2.1). Catalysed by argininosuccinate lyase: argH (ECHOSC_0838).

Compounds on the reference map, across all species
Ammonia; Pyruvate; L-Glutamate; 2-Oxoglutarate; Oxaloacetate; L-Alanine; Succinate; L-Aspartate; L-Glutamine; Fumarate; L-Asparagine; Citrate; Carbamoyl phosphate; Succinate semialdehyde; 4-Aminobutanoate; D-Glucosamine 6-phosphate; D-Aspartate; N-Carbamoyl-L-aspartate; 2-Oxoglutaramate; N-Acetyl-L-aspartate; 2-Oxosuccinamate; 5-Phosphoribosylamine; N-(L-Arginino)succinate; N6-(1,2-Dicarboxyethyl)-AMP; (S)-1-Pyrroline-5-carboxylate; N-Acetylaspartylglutamate; beta-Citryl-L-glutamate; N-Acetylaspartylglutamylglutamate

Related pathways
- Glycolysis / Gluconeogenesis; Citrate cycle (TCA cycle); Arginine biosynthesis; Purine metabolism; Pyrimidine metabolism; Glycine, serine and threonine metabolism; Monobactam biosynthesis; Lysine biosynthesis; Arginine and proline metabolism; D-Amino acid metabolism; Glutathione metabolism; Pyruvate metabolism; Glyoxylate and dicarboxylate metabolism; Butanoate metabolism; Nicotinate and nicotinamide metabolism; Pantothenate and CoA biosynthesis; Porphyrin metabolism; Nitrogen metabolism
